Organism: Saccharomyces cerevisiae S288C
Source: YMDB

Proteins:
Probable 1-acyl-sn-glycerol-3-phosphate acyltransferase (SLC1, YDL052C, P33333); Glycerol-3-phosphate O-acyltransferase 1 (GPT1, YBL011W, P32784); Glycerol-3-phosphate O-acyltransferase 2 (GPT2, YKR067W, P36148); Lysophospholipid acyltransferase (ALE1, YOR175C, Q08548); CDP-diacylglycerol--glycerol-3-phosphate 3-phosphatidyltransferase (PGS1, YCL004W, P25578); Phosphatidate cytidylyltransferase (CDS1, YBR029C, P38221); Cardiolipin synthase (CRD1, YDL142C, Q07560); Lipase 5 (TGL5, YOR081C, Q12043); Lipase 4 (TGL4, YKR089C, P36165); Phosphatidylglycerophosphatase GEP4, mitochondrial (GEP4, YHR100C, P38812); Taz1p (N1NWI7); Cld1p (N1P9W4); Mitochondrial distribution and morphology protein 35 (MDM35, YKL053C-A, O60200); Mitochondrial distribution and morphology protein 10 (MDM10, YAL010C, P18409); Maintenance of mitochondrial morphology protein 1 (MMM1, YLL006W, P41800); Mitochondrial distribution and morphology protein 34 (MDM34, YGL219C, P53083); Phosphatidate cytidylyltransferase, mitochondrial (TAM41, YGR046W, P53230); Protein UPS1, mitochondrial (UPS1, YLR193C, Q05776); Lysophosphatidic acid:oleoyl-CoA acyltransferase 1 (LOA1, YPR139C, Q06508); Mitochondrial distribution and morphology protein 12 (MDM12, YOL009C, Q92328)

Metabolites:
Coenzyme A; Glycerol 3-phosphate; Pyrophosphate; LPA(16:0/0:0); Cytidine triphosphate; Palmityl-CoA; Dihydroxyacetone phosphate; Cytidine monophosphate; NADPH; NADP; hexadec-2-enoyl-CoA; palmitoyl-CoA; hydron; water; phosphate; PA(16:0/16:1(9Z)); CL(15:0/16:0/16:1(11Z)/25:0); 1-MLCL(0:0/16:0/16:0/16:0); 2-MLCL(16:0/16:0/16:0/0:0); CDP-DG(15:0/16:0); CDP-DG(16:1(11Z)/25:0); PA(15:0/16:0); PGP(15:0/16:0); PG(15:0/16:0); Glycerone phosphate

Reactions of these enzymes among the pathway's metabolites:
1. PA(15:0/16:0) + Hydrogen Ion + Cytidine triphosphate => Pyrophosphate + CDP-DG(15:0/16:0); enzyme: Phosphatidate cytidylyltransferase (CDS1), Phosphatidate cytidylyltransferase, mitochondrial (TAM41)
2. CDP-DG(15:0/16:0) + Glycerol 3-phosphate => PGP(15:0/16:0) + Hydrogen Ion + Cytidine monophosphate; enzyme: CDP-diacylglycerol--glycerol-3-phosphate 3-phosphatidyltransferase (PGS1)
3. PGP(15:0/16:0) + Water => Phosphate + PG(15:0/16:0); enzyme: Phosphatidylglycerophosphatase GEP4, mitochondrial (GEP4)
4. PG(15:0/16:0) + CDP-DG(16:1(11Z)/25:0) => Cytidine monophosphate + Hydrogen Ion + CL(15:0/16:0/16:1(11Z)/25:0); enzyme: Cardiolipin synthase (CRD1)
5. CL(15:0/16:0/16:1(11Z)/25:0) => 1-MLCL(0:0/16:0/16:0/16:0); enzyme: Cld1p (N1P9W4)
6. 2-MLCL(16:0/16:0/16:0/0:0) => CL(15:0/16:0/16:1(11Z)/25:0); enzyme: Taz1p (N1NWI7)

Pathway: Cardiolipin Biosynthesis CL(15:0/16:0/16:1(11Z)/25:0) (PW011745)